C5-branched dibasic acid metabolism in Homo sapiens
Subsystem of blankName (saracardoso/Metabolic_Models), a genome-scale metabolic model of Homo sapiens. It holds 8 reactions and 3 genes.

- (3S)-citramalyl-CoA -> H2O + itaconyl-CoA in the mitochondria. MAR08664 (EC 4.2.1.56), no gene assigned. Closed in the default model.
- CoA + GTP + itaconate <-> GDP + itaconyl-CoA + Pi in the mitochondria. MAR08662 (EC 6.2.1.5), encoded by (SUCLG1 and SUCLG2) or (SUCLA2 and SUCLG1).
- ADP + itaconyl-CoA + Pi <-> ATP + CoA + itaconate in the mitochondria. MAR08663 (EC 6.2.1.5), encoded by (SUCLG1 and SUCLG2) or (SUCLA2 and SUCLG1).
- (3S)-citramalyl-CoA -> H2O + mesaconyl-CoA in the mitochondria. MAR08665 (EC 4.2.1.56), no gene assigned. Closed in the default model.
- ADP + mesaconyl-CoA + Pi <-> ATP + CoA + mesaconate in the mitochondria. MAR08667 (EC 6.2.1.5), encoded by (SUCLG1 and SUCLG2) or (SUCLA2 and SUCLG1).
- CoA + GTP + mesaconate <-> GDP + mesaconyl-CoA + Pi in the mitochondria. MAR08668 (EC 6.2.1.5), encoded by (SUCLG1 and SUCLG2) or (SUCLA2 and SUCLG1).
- H2O + mesaconyl-CoA -> acetyl-CoA + pyruvate in the mitochondria. MAR08669, no gene assigned. Closed in the default model.
- (3S)-citramalyl-CoA -> acetyl-CoA + pyruvate in the mitochondria. MAR08666 (EC 4.1.3.25), no gene assigned. Closed in the default model.